Cardiolipin Biosynthesis CL(i-12:0/i-20:0/a-15:0/a-25:0) (SMP0053688, PW054596)

Organism: Homo sapiens
Category: Disease

Description
Cardiolipin (CL) is an important component of the inner mitochondrial membrane where it constitutes about 20% of the total lipid composition. It is essential for the optimal function of numerous enzymes that are involved in mitochondrial energy metabolism. (Wikipedia) Cardiolipin biosynthesis occurs mainly in the mitochondria, but there also exists an alternative synthesis route for CDP-diacylglycerol that takes place in the endoplasmic reticulum. This second route may supplement this pathway. All membrane-localized enzymes are coloured dark green in the image. First, dihydroxyacetone phosphate (or glycerone phosphate) from glycolysis is used by the cytosolic enzyme glycerol-3-phosphate dehydrogenase [NAD(+)] to synthesize sn-glycerol 3-phosphate. Second, the mitochondrial outer membrane enzyme glycerol-3-phosphate acyltransferase esterifies an acyl-group to the sn-1 position of sn-glycerol 3-phosphate to form 1-acyl-sn-glycerol 3-phosphate (lysophosphatidic acid or LPA). Third, the enzyme 1-acyl-sn-glycerol-3-phosphate acyltransferase converts LPA into phosphatidic acid (PA or 1,2-diacyl-sn-glycerol 3-phosphate) by esterifying an acyl-group to the sn-2 position of the glycerol backbone. PA is then transferred to the inner mitochondrial membrane to continue cardiolipin synthesis. Fourth, magnesium-dependent phosphatidate cytidylyltransferase catalyzes the conversion of PA into CDP-diacylglycerol. Fifth, CDP-diacylglycerol--glycerol-3-phosphate 3-phosphatidyltransferase synthesizes phosphatidylglycerophosphate (PGP). Sixth, phosphatidylglycerophosphatase and protein-tyrosine phosphatase dephosphorylates PGP to form phosphatidylglycerol (PG). Last, cardiolipin synthase catalyzes the synthesis of cardiolipin by transferring a phosphatidyl group from a second CDP-diacylglycerol to PG. It requires a divalent metal cation cofactor. Newly synthesized cardiolipins undergo remodeling, a process carried out by the enzyme tafazzin. A mutated tafazzin gene disrupts this post-synthetic remodeling and causes Barth syndrome (BTHS), an X-linked human disease (PMID: 16973164). BTHS patients seem to lack acyl specificity and consequently, many potential cardiolipin species can exist (PMID: 16226238).

Reactions
1. NADH + Dihydroxyacetone phosphate + Hydrogen Ion => NAD + Glycerol 3-phosphate; catalyst: Glycerol-3-phosphate dehydrogenase [NAD(+)], cytoplasmic (GPD1)
2. Isododecanoyl-CoA + Glycerol 3-phosphate => Coenzyme A + LPA(i-12:0/0:0); catalyst: Glycerol-3-phosphate acyltransferase 1, mitochondrial (GPAM)
3. LPA(i-12:0/0:0) + Isoeicosanoyl-CoA => Coenzyme A + PA(i-12:0/i-20:0); catalyst: 1-acyl-sn-glycerol-3-phosphate acyltransferase epsilon (AGPAT5)
4. Cytidine triphosphate + PA(i-12:0/i-20:0) => CDP-DG(i-12:0/i-20:0) + Pyrophosphate; catalyst: Phosphatidate cytidylyltransferase 2 (CDS2); EC 2.7.7.41
5. CDP-DG(i-12:0/i-20:0) + Glycerol 3-phosphate => Cytidine monophosphate + PGP(i-12:0/i-20:0); catalyst: CDP-diacylglycerol--glycerol-3-phosphate 3-phosphatidyltransferase, mitochondrial (PGS1); EC 2.7.8.5
6. Water + PGP(i-12:0/i-20:0) => Phosphate + PG(i-12:0/i-20:0); catalyst: Phosphatidylglycerophosphatase and protein-tyrosine phosphatase 1 (PTPMT1)
7. CDP-DG(a-15:0/a-25:0) + PG(i-12:0/i-20:0) => Cytidine monophosphate + CL(i-12:0/i-20:0/a-15:0/a-25:0); catalyst: Cardiolipin synthase (CRLS1)

Linked pathways
Glycolysis via Dihydroxyacetone phosphate

Proteins
Phosphatidate cytidylyltransferase 2 (CDS2, O95674); Cardiolipin synthase (CRLS1, Q9UJA2); CDP-diacylglycerol--glycerol-3-phosphate 3-phosphatidyltransferase, mitochondrial (PGS1, Q32NB8); Glycerol-3-phosphate acyltransferase 1, mitochondrial (GPAM, Q9HCL2); Glycerol-3-phosphate dehydrogenase [NAD(+)], cytoplasmic (GPD1, P21695); Phosphatidylglycerophosphatase and protein-tyrosine phosphatase 1 (PTPMT1, Q8WUK0); 1-acyl-sn-glycerol-3-phosphate acyltransferase epsilon (AGPAT5, Q9NUQ2)

Metabolites
CDP-DG(a-15:0/a-25:0); CDP-DG(i-12:0/i-20:0); CL(i-12:0/i-20:0/a-15:0/a-25:0); Coenzyme A; Cytidine monophosphate; Cytidine triphosphate; Dihydroxyacetone phosphate; Glycerol 3-phosphate; Hydrogen Ion; Isododecanoyl-CoA; Isoeicosanoyl-CoA; LPA(i-12:0/0:0); NAD; NADH; PA(i-12:0/i-20:0); PG(i-12:0/i-20:0); PGP(i-12:0/i-20:0); Phosphate; Pyrophosphate; Water

References
PMID 16678169, PMID 21173190, PMID 22409430, PMID 18238778, PMID 16460752, PMID 24549054, PMID 7772607, PMID 14702039, PMID 17974005